Pentose and glucuronate interconversions in Escherichia coli O157:H7 str. EC4024
Subsystem of Escherichia_8 (cgj-tang/MAMBO_MCMC_run), a genome-scale metabolic model of Escherichia coli O157:H7 str. EC4024. It holds 18 reactions and 29 genes.
The model file names no subsystems; reactions are grouped by the subsystem or pathway that their identifiers have in BiGG, VMH, KEGG or MetaCyc, so a group may be only a fragment of its pathway.

1. ATP:D-ribulose 5-phosphotransferase (rxn01114_c0), EC 2.7.1.16, 2.7.1.47
   ATP + D-Ribulose <=> ADP + H+ + D-Ribulose5-phosphate  (cytosol_0)
   Genes: ((fig|444454.5.peg.4531) or (fig|444454.5.peg.132)) or (fig|444454.5.peg.816) or ((fig|444454.5.peg.1815) or (fig|444454.5.peg.482))

2. ATP:D-glucuronate 1-phosphotransferase (rxn01076_c0), EC 2.7.1.43
   ATP + Glucuronate <=> ADP + H+ + 1-Phospho-alpha-D-glucuronate  (cytosol_0)
   Genes: fig|444454.5.peg.816

3. L Arabinose aldose ketose isomerase (rxn01292_c0), EC 5.3.1.4
   L-Arabinose <=> L-Ribulose  (cytosol_0)
   Genes: (fig|444454.5.peg.4530) or ((fig|444454.5.peg.1717) or (fig|444454.5.peg.1699) or (fig|444454.5.peg.5598) or (fig|444454.5.peg.5597))

4. ATP:L-ribulose 5-phosphotransferase (rxn01763_c0), EC 2.7.1.16
   ATP + L-Ribulose <=> ADP + H+ + L-ribulose-5-phosphate  (cytosol_0)
   Genes: (fig|444454.5.peg.4531) or (fig|444454.5.peg.132)

5. L-ribulose-5-phosphate 4-epimerase (rxn04082_c0), EC 5.1.3.4
   L-ribulose-5-phosphate <=> D-Xylulose5-phosphate  (cytosol_0)
   Genes: (fig|444454.5.peg.134) or (fig|444454.5.peg.4529)

6. ATP:D-xylulose 5-phosphotransferase (rxn01199_c0), EC 2.7.1.17
   ATP + D-Lyxulose <=> ADP + H+ + D-Xylulose5-phosphate  (cytosol_0)
   Genes: (fig|444454.5.peg.3542) or (fig|444454.5.peg.543)

7. L-ribulose-5-phosphate 3-epimerase (rxn02321_c0), EC 5.-.-.-, 5.1.3.1, 5.1.3.22
   L-ribulose-5-phosphate <=> L-Xylulose 5-phosphate  (cytosol_0)
   Genes: fig|444454.5.peg.5279

8. D xylose aldose ketose isomerase (rxn01044_c0), EC 5.3.1.5
   Xylose <=> D-Lyxulose  (cytosol_0)
   Genes: (fig|444454.5.peg.3543) or (fig|444454.5.peg.4060)

9. UTP:alpha-D-glucose-1-phosphate uridylyltransferase (rxn00213_c0), EC 2.7.7.9
   UTP + Glucose-1-phosphate <=> PPi + UDP-glucose  (cytosol_0)
   Genes: (fig|444454.5.peg.1709) or (fig|444454.5.peg.6204)

10. UDP glucose NAD 6 oxidoreductase (rxn00211_c0), EC 1.1.1.22
   H2O + 2 NAD + UDP-glucose <=> 2 NADH + 3 H+ + UDPglucuronate  (cytosol_0)
   Genes: fig|444454.5.peg.1694

11. 3-dehydro-L-gulonate-6-phosphate carboxy-lyase (rxn04928_c0), EC 4.1.1.85
   H+ + 3-keto-L-gulonate-6-phosphate => CO2 + L-Xylulose 5-phosphate  (cytosol_0)
   Genes: fig|444454.5.peg.4257

12. D Galacturonate aldose ketose isomerase (rxn01457_c0), EC 5.3.1.12
   D-Galacturonate <=> D-Tagaturonate  (cytosol_0)
   Genes: (fig|444454.5.peg.3027) or (fig|444454.5.peg.3025)

13. D-Altronate:NAD+ 3-oxidoreductase (rxn01857_c0), EC 1.1.1.58
   NAD + D-Altronate <=> NADH + H+ + D-Tagaturonate  (cytosol_0)
   Genes: fig|444454.5.peg.1037

14. ATP L xylulose 1 phosphotransferase (rxn01390_c0), EC 2.7.1.5
   ATP + L-Lyxulose <=> ADP + H+ + L-Xylulose 1-phosphate  (cytosol_0)
   Genes: fig|444454.5.peg.3930

15. D-Mannonate:NAD+ 5-oxidoreductase (rxn01775_c0), EC 1.1.1.57
   NAD + D-Mannonate <=> NADH + H+ + D-Fructuronate  (cytosol_0)
   Genes: (fig|444454.5.peg.4370) or (fig|444454.5.peg.1063)

16. D glucuronate aldose ketose isomerase (rxn01080_c0), EC 5.3.1.12
   Glucuronate <=> D-Fructuronate  (cytosol_0)
   Genes: (fig|444454.5.peg.3025) or (fig|444454.5.peg.3027)

17. D-mannonate hydro-lyase (rxn03885_c0), EC 4.2.1.8
   D-Mannonate => H2O + 2-keto-3-deoxygluconate  (cytosol_0)
   Genes: fig|444454.5.peg.4369

18. 2-Dehydro-3-deoxy-D-gluconate:NAD+ 5-oxidoreductase (rxn01124_c0), EC 1.1.1.125, 1.1.1.127
   NAD + 2-keto-3-deoxygluconate <=> NADH + H+ + 2,5-Diketo-3-deoxy-D-gluconate  (cytosol_0)
   Genes: fig|444454.5.peg.2742

Genes: fig|444454.5.peg.1694, fig|444454.5.peg.3542, fig|444454.5.peg.543, fig|444454.5.peg.134, fig|444454.5.peg.4529, fig|444454.5.peg.4531, fig|444454.5.peg.132, fig|444454.5.peg.816, fig|444454.5.peg.1815, fig|444454.5.peg.482, fig|444454.5.peg.4530, fig|444454.5.peg.1717, fig|444454.5.peg.1699, fig|444454.5.peg.5598, fig|444454.5.peg.5597, fig|444454.5.peg.3543, fig|444454.5.peg.4060, fig|444454.5.peg.1709, fig|444454.5.peg.6204, fig|444454.5.peg.4257, fig|444454.5.peg.2742, fig|444454.5.peg.3027, fig|444454.5.peg.3025, fig|444454.5.peg.1037, fig|444454.5.peg.3930, fig|444454.5.peg.5279, fig|444454.5.peg.4370, fig|444454.5.peg.1063, fig|444454.5.peg.4369